Terpenoid backbone biosynthesis in Streptococcus agalactiae GB00190
Subsystem of AGORA2 Streptococcus agalactiae GB00190, a genome-scale metabolic model of Streptococcus agalactiae GB00190, version 2.01. It holds 9 reactions and 7 genes.

1. geranylgeranyltranstransferase, EC 2.5.1.81
   2-trans,6-trans,10-trans-geranylgeranyl diphosphate(3-) + Isopentenyl diphosphate → all-trans-Pentaprenyl diphosphate + Diphosphate  (cytosol)
   Genes: SAG0314_RS112425

2. trans-pentaprenyltranstransferase, EC 2.5.1.90
   Isopentenyl diphosphate + all-trans-Pentaprenyl diphosphate → all-trans-Hexaprenyl diphosphate + Diphosphate  (cytosol)
   Genes: SAG0314_RS112425

3. trans-hexaprenyltranstransferase, EC 2.5.1.30
   all-trans-Hexaprenyl diphosphate + Isopentenyl diphosphate → all-trans-Heptaprenyl diphosphate + Diphosphate  (cytosol)
   Genes: SAG0314_RS112425 and unknown gene

4. all-trans-Heptaprenyltransferase, EC 2.5.1.90
   all-trans-Heptaprenyl diphosphate + Isopentenyl diphosphate → all-trans-Octaprenyl diphosphate + Diphosphate  (cytosol)

5. dimethylallyl-diphosphate:leachianone-G 2-dimethylallyltransferase
   Dimethylallyl diphosphate + Leachianone G ⇌ Diphosphate + Sophoraflavanone G  (cytosol)
   Genes: SAG0314_RS115605

6. 2-C-methyl-D-erythritol 4-phosphate cytidylyltransferase, EC 2.7.7.60
   2-C-methyl-D-erythritol 4-phosphate + CTP + proton → 4-(cytidine 5-diphospho)-2-C-methyl-D-erythritol + Diphosphate  (cytosol)
   Genes: SAG0314_RS112995 or WP_001865311.1

7. 4-(cytidine 5-diphospho)-2-C-methyl-D-erythritol kinase, EC 2.7.1.148
   4-(cytidine 5-diphospho)-2-C-methyl-D-erythritol + ATP → 2-phospho-4-(cytidine 5-diphospho)-2-C-methyl-D-erythritol + ADP + proton  (cytosol)
   Genes: SAG0314_RS114115

8. dimethylallyl-diphosphate:naringenin 8-dimethylallyltransferase
   Dimethylallyl diphosphate + Naringenin ⇌ Flavaprenin + Diphosphate  (cytosol)
   Genes: WP_000174549.1

9. S-prenyl-L-cysteine:oxygen oxidoreductase
   Water + O2 + Prenyl-L-cysteine → L-cysteine + Hydrogen peroxide + Prenal  (cytosol)
   Genes: WP_000438902.1